One subsystem of gapfilled_cpd00034_c0 (C-CoMP-STC/GEM-mit1002), a genome-scale metabolic model of an organism or community that the file does not name: 17 reactions and 18 genes.
The model file names no subsystems; reactions are grouped by the subsystem or pathway that their identifiers have in BiGG, VMH, KEGG or MetaCyc, so a group may be only a fragment of its pathway.

reaction | equation | compartment | EC | gene rule | PMID
5,6,7,8-tetrahydrobiopterin:NAD+ oxidoreductase | NADH + H+ + Dihydrobiopterin <-> NAD + Tetrahydrobiopterin | cytosol | 1.5.1.34, 1.6.99.7 | 826 | -
5,6,7,8-tetrahydrobiopterin:NADP+ oxidoreductase | NADPH + H+ + Dihydrobiopterin <-> NADP + Tetrahydrobiopterin | cytosol | 1.5.1.34 | 826 | -
chorismate:L-glutamine aminotransferase | L-Glutamine + Chorismate <-> L-Glutamate + ADC | cytosol | 2.6.1.85 | 1929 or 423 | -
7,8-dihydropteroate:L-glutamate ligase (ADP-forming) | ATP + L-Glutamate + Dihydropteroate -> ADP + Phosphate + H+ + Dihydrofolate | cytosol | 6.3.2.12, 6.3.2.17 | 2442 and 2442 | -
Tetrahydrofolate:L-glutamate gamma-ligase (ADP-forming) | ATP + L-Glutamate + Tetrahydrofolate -> ADP + Phosphate + H+ + THF-L-glutamate | cytosol | 6.3.2.17 | 2442 | -
4-amino-4-deoxychorismate pyruvate-lyase | ADC -> Pyruvate + H+ + ABEE | cytosol | 4.1.3.38 | 1667 | -
2-amino-4-hydroxy-6-hydroxymethyl-7,8-dihydropteridine-diphosphate:4-aminobenzoate 2-amino-4-hydroxydihydropteridine-6-methenyltransferase | ABEE + 2-Amino-4-hydroxy-6-hydroxymethyl-7-8-dihydropteridinediphosphate -> PPi + H+ + Dihydropteroate | cytosol | 2.5.1.15 | 3572 or 721 or 1789 | -
2-amino-4-hydroxy-6-hydroxymethyl-7,8-dihydropteridine:4-aminobenzoate 2-amino-4-hydroxydihydropteridine-6-methenyltransferase | ABEE + 6-hydroxymethyl dihydropterin <-> H2O + Dihydropteroate | cytosol | 2.5.1.15 | 3572 or 721 or 1789 | -
GTP 8,9-hydrolase | H2O + GTP -> Formamidopyrimidine nucleoside triphosphate | cytosol | 3.5.4.16 | 3740 or 3636 | -
formamidopyrimidine nucleoside triphosphate amidohydrolase | H2O + Formamidopyrimidine nucleoside triphosphate <-> Formate + H+ + 2,5-Diaminopyrimidine nucleoside triphosphate | cytosol | 3.5.4.16 | 3740 or 3636 | -
2,5-Diaminopyrimidine nucleoside triphosphate mutase | 2,5-Diaminopyrimidine nucleoside triphosphate <-> 2,5-Diamino-6-(5'-triphosphoryl-3',4'-trihydroxy-2'-oxopentyl)- amino-4-oxopyrimidine | cytosol | 3.5.4.16 | 3740 or 3636 | -
2-Amino-4-hydroxy-6-(erythro-1,2,3-trihydroxypropyl) dihydropteridine triphosphate hydrolase | 2,5-Diamino-6-(5'-triphosphoryl-3',4'-trihydroxy-2'-oxopentyl)- amino-4-oxopyrimidine -> H2O + 7,8-Dihydroneopterin 3'-triphosphate | cytosol | 3.5.4.16 | 3740 or 1893 or 3636 | -
Dihydroneopterin triphosphate pyrophosphatase | H2O + 7,8-Dihydroneopterin 3'-triphosphate -> PPi + 2 H+ + Dihydroneopterin phosphate | cytosol | 3.6.1.-, 3.6.1.67 | 1290 | -
2-Amino-4-hydroxy-6-(erythro-1,2,3-trihydroxypropyl) dihydropteridine triphosphate phosphohydrolase (alkaline optimum) | 3 H2O + 7,8-Dihydroneopterin 3'-triphosphate -> 3 Phosphate + 3 H+ + Dihydroneopterin | cytosol | 3.1.3.1 | 2338 or 2948 or 2731 or 3489 | -
2-amino-4-hydroxy-6-(D-erythro-1,2,3-trihydroxypropyl)-7,8-dihydropteridine glycolaldehyde-lyase | Dihydroneopterin <-> Glycolaldehyde + 6-hydroxymethyl dihydropterin | cytosol | 4.1.2.25 | 720 | -
ATP:2-amino-4-hydroxy-6-hydroxymethyl-7,8-dihydropteridine 6'-pyrophosphotransferase | ATP + 6-hydroxymethyl dihydropterin -> AMP + H+ + 2-Amino-4-hydroxy-6-hydroxymethyl-7-8-dihydropteridinediphosphate | cytosol | 2.7.6.3 | 3572 or 721 | -
7-aminomethyl-7-carbaguanine:NADP+ oxidoreductase | 2 NADP + Base Q <-> 2 NADPH + 3 H+ + 7-Cyano-7-deazaguanine | cytosol | 1.7.1.13 | 963 | -

Genes: 3572, 721, 1789, 720, 1290, 3740, 1893, 3636, 2338, 2948, 2731, 3489, 826, 1667, 1929, 423, 2442, 963

Subsystem: Folate biosynthesis